Path2Models BMID000000142682: genome-scale metabolic model of Ruminococcus torques L2-14
Generated automatically from KEGG and MetaCyc with the SuBliMinaL Toolbox for the Path2Models project (PMID 24180668). The file also holds 770 placeholder transport steps without genes, one for each metabolite, which are not listed.

The model has 729 reactions, 1482 metabolites and 467 genes. Metabolites by compartment: intracellular 725, extracellular 724, biomass 33.
The model assigns no subsystems; reactions are grouped by the KEGG pathway of their KEGG reaction, so a group may be only a fragment of its pathway. Arrows are two-way because the pipeline did not curate directions.

Subsystems (reactions, genes):
- Purine metabolism: 64, 57
- Pyrimidine metabolism: 53, 37
- Fatty acid biosynthesis: 43, 12
- Glycolysis / Gluconeogenesis: 38, 29
- Arginine and proline metabolism: 32, 27
- Pyruvate metabolism: 29, 33
- Amino sugar and nucleotide sugar metabolism: 29, 37
- Cysteine and methionine metabolism: 29, 22
- Phenylalanine, tyrosine and tryptophan biosynthesis: 29, 20
- Starch and sucrose metabolism: 26, 33
- Porphyrin and chlorophyll metabolism: 26, 17
- Alanine, aspartate and glutamate metabolism: 24, 28
- Folate biosynthesis: 23, 11
- Galactose metabolism: 22, 18
- Aminoacyl-tRNA biosynthesis: 22, 23
- Carbon fixation pathways in prokaryotes: 21, 33
- One carbon pool by folate: 21, 9
- Glycine, serine and threonine metabolism: 20, 20
- Valine, leucine and isoleucine biosynthesis: 20, 13
- Pantothenate and CoA biosynthesis: 19, 18
- Methane metabolism: 18, 23
- Fructose and mannose metabolism: 18, 26
- Carbon fixation in photosynthetic organisms: 17, 18
- Pentose phosphate pathway: 17, 19
- Reactions with no subsystem: 17, 28
- Glycerophospholipid metabolism: 17, 14
- Citrate cycle (TCA cycle): 15, 18
- Terpenoid backbone biosynthesis: 15, 11
- Lysine biosynthesis: 15, 19
- Peptidoglycan biosynthesis: 14, 11
- Nicotinate and nicotinamide metabolism: 14, 8
- Thiamine metabolism: 12, 11
- Glyoxylate and dicarboxylate metabolism: 11, 15
- Biotin metabolism: 11, 10
- Propanoate metabolism: 10, 15
- Histidine metabolism: 10, 10
- Nitrogen metabolism: 9, 13
- Glycerolipid metabolism: 9, 11
- Vitamin B6 metabolism: 9, 5
- Pentose and glucuronate interconversions: 8, 10
- Butanoate metabolism: 8, 13
- Cyanoamino acid metabolism: 8, 7
- Selenocompound metabolism: 7, 6
- Streptomycin biosynthesis: 7, 8
- Biosynthesis of unsaturated fatty acids: 6, 7
- D-Glutamine and D-glutamate metabolism: 6, 10
- Phenylalanine metabolism: 6, 4
- Fatty acid degradation: 5, 5
- Inositol phosphate metabolism: 4, 2
- Ascorbate and aldarate metabolism: 4, 3
- beta-Alanine metabolism: 4, 4
- Glutathione metabolism: 4, 2
- C5-Branched dibasic acid metabolism: 4, 7
- Tyrosine metabolism: 4, 3
- Taurine and hypotaurine metabolism: 4, 9
- Polyketide sugar unit biosynthesis: 4, 5
- Valine, leucine and isoleucine degradation: 3, 3
- Benzoate degradation: 3, 4
- Sulfur metabolism: 3, 4
- Ubiquinone and other terpenoid-quinone biosynthesis: 3, 3
- Chloroalkane and chloroalkene degradation: 3, 3
- Riboflavin metabolism: 3, 1
- Fatty acid elongation: 2, 3
- Lysine degradation: 2, 3
- Tryptophan metabolism: 2, 3
- Novobiocin biosynthesis: 2, 3
- Isoquinoline alkaloid biosynthesis: 2, 2
- Tropane, piperidine and pyridine alkaloid biosynthesis: 2, 2
- D-Alanine metabolism: 2, 2
- Naphthalene degradation: 2, 1
- Synthesis and degradation of ketone bodies: 1, 2
- Caprolactam degradation: 1, 1
- Dioxin degradation: 1, 1
- Xylene degradation: 1, 1
- Benzoxazinoid biosynthesis: 1, 1
- Butirosin and neomycin biosynthesis: 1, 1
- Biosynthesis of vancomycin group antibiotics: 1, 1
- Tetracycline biosynthesis: 1, 3
- Aflatoxin biosynthesis: 1, 3
- Glucosinolate biosynthesis: 1, 1
- Zeatin biosynthesis: 1, 1
- Phosphonate and phosphinate metabolism: 1, 1
- Phenylpropanoid biosynthesis: 1, 3
- Biosynthesis of ansamycins: 1, 2
- Styrene degradation: 1, 2
- Nitrotoluene degradation: 1, 2
- Aminobenzoate degradation: 1, 1

Biomass reaction BIOMASS_REACTION: glycine + L-tyrosine zwitterion + L-aspartate(1-) + L-lysinium(1+) + L-threonine zwitterion + L-isoleucine zwitterion + L-leucine zwitterion + L-valine zwitterion + L-argininium(1+) + L-asparagine zwitterion + glutamate(1-) + L-glutamine zwitterion + L-proline + L-histidine zwitterion + L-alanine zwitterion + L-serine + L-cysteine zwitterion + L-methionine zwitterion + L-phenylalanine + L-tryptophan zwitterion + AMP + GMP(3-) + CMP + UMP(2-) + dAMP + dGMP(2-) + dCMP(2-) + dTMP + glycogen + ATP => ADP + phosphate + biomass